Histidine metabolism in an organism or community that the file does not name
Subsystem of SRR9206118.asm1 (Gibbons-Lab/2021_microbiome_course_data), a genome-scale metabolic model of an organism or community that the file does not name. It holds 19 reactions and 16 genes.
The model file names no subsystems; reactions are grouped by the subsystem or pathway that their identifiers have in BiGG, VMH, KEGG or MetaCyc, so a group may be only a fragment of its pathway.

reaction | equation | compartment | EC | gene rule | PMID
ALLTAHr: Allantoate amidinohydrolase  reversible | Allantoate + H2O <=> (-)-Ureidoglycolate + Urea | cytosol | 3.5.3.4 | - | -
NFORGLUAH2: N Formyl L glutamate amidohydrolase | N-Formyl-L-glutamate + H2O => Formate + L-Glutamate + H+ | cytosol | - | - | -
HSTPT: Histidinol-phosphate transaminase | L-Glutamate + 3-(Imidazol-4-yl)-2-oxopropyl phosphate => 2-Oxoglutarate + L-Histidinol phosphate | cytosol | 2.6.1.9 | k141_107_112 or k141_39_62 or (k141_107_112 and k141_138_11) | -
HISTP: Histidinol-phosphatase | H2O + L-Histidinol phosphate => L-Histidinol + Phosphate | cytosol | 3.1.3.15 | k141_162_2 or k141_39_61 | -
HDH: Histidinol dehydrogenase, cytosol | H2O + L-Histidinol + 2 NAD+ => 3 H+ + L-Histidine + 2 NADH | cytosol | 1.1.1.23 | k141_39_63 | -
HISDr: Histidase r | L-Histidine => Ammonium + Urocanate | cytosol | 4.3.1.3 | k141_100_7 | -
URCN: Urocanase | H2O + Urocanate => 4-Imidazolone-5-propanoate | cytosol | 4.2.1.49 | k141_100_3 | -
IZPN: Imidazolonepropionase | 4-Imidazolone-5-propanoate + H2O => N-Formimidoyl-L-glutamate | cytosol | 3.5.2.7 | k141_100_5 | -
GluForTx: Formimidoyltransferase cyclodeaminase | N-Formimidoyl-L-glutamate + 5,6,7,8-Tetrahydrofolate => 5-Formiminotetrahydrofolate + L-Glutamate | cytosol | 2.1.2.5, 4.3.1.4 | k141_100_4 | -
HISTD: Histidinol dehydrogenase | H2O + L-Histidinol + 2 NAD+ => 3 H+ + L-Histidine + 2 NADH | cytosol | 1.1.1.23 | k141_39_63 | -
HISTDa: Histidinol dehydrogenase step (Histidinal forming) | L-Histidinol + NAD+ <=> H+ + L-histidinal + NADH | cytosol | - | k141_39_63 | -
HISTDb: Histidinol dehydrogenase (histidine forming) | H2O + L-histidinal + NAD+ => 2 H+ + L-Histidine + NADH | cytosol | - | k141_39_63 | -
PRPPS: Phosphoribosylpyrophosphate synthetase | ATP + Alpha-D-Ribose 5-phosphate <=> AMP + H+ + 5-Phospho-alpha-D-ribose 1-diphosphate | cytosol | 2.7.6.1 | k141_88_14 | -
ATPPRT: ATP phosphoribosyltransferase | ATP + 5-Phospho-alpha-D-ribose 1-diphosphate => Diphosphate + 1-(5-Phosphoribosyl)-ATP | cytosol | 2.4.2.17 | k141_39_64 | -
PRATPP: Phosphoribosyl-ATP pyrophosphatase | H2O + 1-(5-Phosphoribosyl)-ATP => H+ + Diphosphate + 1-(5-Phosphoribosyl)-AMP | cytosol | 3.6.1.31 | k141_107_115 or k141_166_50 or k141_39_63 | -
PRAMPC: Phosphoribosyl-AMP cyclohydrolase | H2O + 1-(5-Phosphoribosyl)-AMP => 1-(5-Phosphoribosyl)-5-[(5-phosphoribosylamino)methylideneamino]imidazole-4-carboxamide | cytosol | 3.5.4.19 | k141_107_115 or k141_39_63 | -
PRMICI: 1-(5-phosphoribosyl)-5-[(5-phosphoribosylamino)methylideneamino)imidazole-4-carboxamide isomerase | 1-(5-Phosphoribosyl)-5-[(5-phosphoribosylamino)methylideneamino]imidazole-4-carboxamide <=> 5-[(5-phospho-1-deoxyribulos-1-ylamino)methylideneamino]-1-(5-phosphoribosyl)imidazole-4-carboxamide | cytosol | 5.3.1.16 | k141_107_113 | -
IG3PS: Imidazole-glycerol-3-phosphate synthase | L-Glutamine + 5-[(5-phospho-1-deoxyribulos-1-ylamino)methylideneamino]-1-(5-phosphoribosyl)imidazole-4-carboxamide => 5-Amino-1-(5-Phospho-D-ribosyl)imidazole-4-carboxamide + D-erythro-1-(Imidazol-4-yl)glycerol 3-phosphate + L-Glutamate + H+ | cytosol | 2.4.2.-, 4.1.3.- | k141_107_112 or k141_107_114 or (k141_107_112 and k141_107_114) | -
IGPDH: Imidazoleglycerol-phosphate dehydratase | D-erythro-1-(Imidazol-4-yl)glycerol 3-phosphate => H2O + 3-(Imidazol-4-yl)-2-oxopropyl phosphate | cytosol | 4.2.1.19 | k141_39_61 | -

Genes: k141_39_64, k141_100_4, k141_39_63, k141_100_7, k141_162_2, k141_39_61, k141_107_112, k141_39_62, k141_138_11, k141_107_114, k141_100_5, k141_107_115, k141_166_50, k141_107_113, k141_88_14, k141_100_3